A KEGG organism pathway
Organism: Polynucleobacter paneuropaeus (Prokaryotes > Bacteria > Betaproteobacteria > Polynucleobacter)
Genes are placed on KEGG's reference pathway by orthology. The organism may not use every step.

## Reaction sequence 1
(1) Pyruvate => (S)-2-Acetolactate. (S)-2-Acetolactate + CO2 <=> 2 Pyruvate (R00226, EC 2.2.1.6). Catalysed by acetolactate synthase I/II/III large subunit: DPM16_05150; acetolactate synthase I/III small subunit: DPM16_05145.
(2) (S)-2-Acetolactate <=> 3-Hydroxy-3-methyl-2-oxobutanoic acid (R05071, EC 1.1.1.86). Catalysed by ketol-acid reductoisomerase: DPM16_05140.
(3) 3-Hydroxy-3-methyl-2-oxobutanoic acid => (R)-2,3-Dihydroxy-3-methylbutanoate. (R)-2,3-Dihydroxy-3-methylbutanoate + NADP+ <=> 3-Hydroxy-3-methyl-2-oxobutanoic acid + NADPH + H+ (R04440, EC 1.1.1.86). Catalysed by ketol-acid reductoisomerase: DPM16_05140.
* Alternative to steps 2-3: (S)-2-Acetolactate => (R)-2,3-Dihydroxy-3-methylbutanoate. (R)-2,3-Dihydroxy-3-methylbutanoate + NADP+ <=> (S)-2-Acetolactate + NADPH + H+ (R04439, EC 1.1.1.86). Catalysed by ketol-acid reductoisomerase: DPM16_05140.
(4) (R)-2,3-Dihydroxy-3-methylbutanoate => 3-Methyl-2-oxobutanoic acid. (R)-2,3-Dihydroxy-3-methylbutanoate <=> 3-Methyl-2-oxobutanoic acid + H2O (R04441, EC 4.2.1.9). Catalysed by dihydroxy-acid dehydratase: ilvD (DPM16_02540).
(5) 3-Methyl-2-oxobutanoic acid <=> L-Valine. L-Valine + 2-Oxoglutarate <=> 3-Methyl-2-oxobutanoic acid + L-Glutamate (R01214, EC 2.6.1.42). Catalysed by branched-chain amino acid aminotransferase: DPM16_06960.
(6) New starting compound: 2-Oxobutanoate => (S)-2-Aceto-2-hydroxybutanoate. Pyruvate + 2-Oxobutanoate <=> (S)-2-Aceto-2-hydroxybutanoate + CO2 (R08648, EC 2.2.1.6). Catalysed by acetolactate synthase I/II/III large subunit: DPM16_05150; acetolactate synthase I/III small subunit: DPM16_05145.
(7) (S)-2-Aceto-2-hydroxybutanoate <=> (R)-3-Hydroxy-3-methyl-2-oxopentanoate (R05069, EC 1.1.1.86). Catalysed by ketol-acid reductoisomerase: DPM16_05140.
(8) (R)-3-Hydroxy-3-methyl-2-oxopentanoate => (R)-2,3-Dihydroxy-3-methylpentanoate. (R)-2,3-Dihydroxy-3-methylpentanoate + NADP+ <=> (R)-3-Hydroxy-3-methyl-2-oxopentanoate + NADPH + H+ (R05068, EC 1.1.1.86). Catalysed by ketol-acid reductoisomerase: DPM16_05140.
(9) (R)-2,3-Dihydroxy-3-methylpentanoate => (S)-3-Methyl-2-oxopentanoic acid. (R)-2,3-Dihydroxy-3-methylpentanoate <=> (S)-3-Methyl-2-oxopentanoic acid + H2O (R05070, EC 4.2.1.9). Catalysed by dihydroxy-acid dehydratase: ilvD.
(10) (S)-3-Methyl-2-oxopentanoic acid <=> L-Isoleucine. L-Isoleucine + 2-Oxoglutarate <=> (S)-3-Methyl-2-oxopentanoic acid + L-Glutamate (R02199, EC 2.6.1.42). Catalysed by branched-chain amino acid aminotransferase: DPM16_06960.

## Reaction sequence 2
(1) L-Aspartate => 4-Phospho-L-aspartate. ATP + L-Aspartate <=> ADP + 4-Phospho-L-aspartate (R00480, EC 2.7.2.4). Catalysed by aspartate kinase: DPM16_04475.
(2) 4-Phospho-L-aspartate => L-Aspartate 4-semialdehyde. L-Aspartate 4-semialdehyde + Orthophosphate + NADP+ <=> 4-Phospho-L-aspartate + NADPH + H+ (R02291, EC 1.2.1.11). Catalysed by aspartate-semialdehyde dehydrogenase: asd (DPM16_03840).
(3) L-Aspartate 4-semialdehyde => (2S,4S)-4-Hydroxy-2,3,4,5-tetrahydrodipicolinate. L-Aspartate 4-semialdehyde + Pyruvate <=> (2S,4S)-4-Hydroxy-2,3,4,5-tetrahydrodipicolinate + H2O (R10147, EC 4.3.3.7). Catalysed by 4-hydroxy-tetrahydrodipicolinate synthase: DPM16_04545, DPM16_06230.
(4) (2S,4S)-4-Hydroxy-2,3,4,5-tetrahydrodipicolinate => 2,3,4,5-Tetrahydrodipicolinate. 2,3,4,5-Tetrahydrodipicolinate + NAD+ + H2O <=> (2S,4S)-4-Hydroxy-2,3,4,5-tetrahydrodipicolinate + NADH + H+ (R04198, EC 1.17.1.8). Catalysed by 4-hydroxy-tetrahydrodipicolinate reductase: DPM16_01240. Alternatively: 2,3,4,5-Tetrahydrodipicolinate + NADP+ + H2O <=> (2S,4S)-4-Hydroxy-2,3,4,5-tetrahydrodipicolinate + NADPH + H+ (R04199, EC 1.17.1.8). Catalysed by 4-hydroxy-tetrahydrodipicolinate reductase: DPM16_01240.
(5) 2,3,4,5-Tetrahydrodipicolinate => N-Succinyl-2-L-amino-6-oxoheptanedioate. Succinyl-CoA + 2,3,4,5-Tetrahydrodipicolinate + H2O <=> CoA + N-Succinyl-2-L-amino-6-oxoheptanedioate (R04365, EC 2.3.1.117). Catalysed by 2,3,4,5-tetrahydropyridine-2,6-dicarboxylate N-succinyltransferase: dapD (DPM16_02875).
(6) N-Succinyl-2-L-amino-6-oxoheptanedioate => N-Succinyl-LL-2,6-diaminoheptanedioate. N-Succinyl-LL-2,6-diaminoheptanedioate + 2-Oxoglutarate <=> N-Succinyl-2-L-amino-6-oxoheptanedioate + L-Glutamate (R04475, EC 2.6.1.17). Catalysed by acetylornithine/N-succinyldiaminopimelate aminotransferase: DPM16_06550.
(7) N-Succinyl-LL-2,6-diaminoheptanedioate => LL-2,6-Diaminoheptanedioate. N-Succinyl-LL-2,6-diaminoheptanedioate + H2O <=> Succinate + LL-2,6-Diaminoheptanedioate (R02734, EC 3.5.1.18). Catalysed by succinyl-diaminopimelate desuccinylase: DPM16_02870.
(8) LL-2,6-Diaminoheptanedioate <=> meso-2,6-Diaminoheptanedioate (R02735, EC 5.1.1.7). Catalysed by diaminopimelate epimerase: DPM16_07815.
(9) meso-2,6-Diaminoheptanedioate => L-Lysine. meso-2,6-Diaminoheptanedioate <=> L-Lysine + CO2 (R00451, EC 4.1.1.20). Catalysed by diaminopimelate decarboxylase: lysA (DPM16_00465).

## Reaction sequence 3
(1) Phosphoenolpyruvate + D-Erythrose 4-phosphate => 2-Dehydro-3-deoxy-D-arabino-heptonate 7-phosphate. Phosphoenolpyruvate + D-Erythrose 4-phosphate + H2O <=> 2-Dehydro-3-deoxy-D-arabino-heptonate 7-phosphate + Orthophosphate (R01826, EC 2.5.1.54). Catalysed by 3-deoxy-7-phosphoheptulonate synthase: DPM16_06780.
(2) 2-Dehydro-3-deoxy-D-arabino-heptonate 7-phosphate => 3-Dehydroquinate. 2-Dehydro-3-deoxy-D-arabino-heptonate 7-phosphate <=> 3-Dehydroquinate + Orthophosphate (R03083, EC 4.2.3.4). Catalysed by 3-dehydroquinate synthase: DPM16_00480.
(3) 3-Dehydroquinate => 3-Dehydroshikimate. 3-Dehydroquinate <=> 3-Dehydroshikimate + H2O (R03084, EC 4.2.1.10). Catalysed by 3-dehydroquinate dehydratase II: aroQ (DPM16_01140).
(4) 3-Dehydroshikimate => Shikimate. Shikimate + NADP+ <=> 3-Dehydroshikimate + NADPH + H+ (R02413, EC 1.1.1.25). Catalysed by shikimate dehydrogenase: DPM16_01170.
(5) Shikimate => Shikimate 3-phosphate. ATP + Shikimate <=> ADP + Shikimate 3-phosphate (R02412, EC 2.7.1.71). Catalysed by shikimate kinase: DPM16_00485.
(6) Shikimate 3-phosphate => 5-O-(1-Carboxyvinyl)-3-phosphoshikimate. Phosphoenolpyruvate + Shikimate 3-phosphate <=> Orthophosphate + 5-O-(1-Carboxyvinyl)-3-phosphoshikimate (R03460, EC 2.5.1.19). Catalysed by 3-phosphoshikimate 1-carboxyvinyltransferase: aroA (DPM16_06100).
(7) 5-O-(1-Carboxyvinyl)-3-phosphoshikimate => Chorismate. 5-O-(1-Carboxyvinyl)-3-phosphoshikimate <=> Chorismate + Orthophosphate (R01714, EC 4.2.3.5). Catalysed by chorismate synthase: DPM16_04680.

## Reaction sequence 4 (genes listed for only part of it)
(1) 5-Phospho-alpha-D-ribose 1-diphosphate => 1-(5-Phospho-D-ribosyl)-ATP. 1-(5-Phospho-D-ribosyl)-ATP + Diphosphate <=> ATP + 5-Phospho-alpha-D-ribose 1-diphosphate (R01071, EC 2.4.2.17). Catalysed by ATP phosphoribosyltransferase: DPM16_00570; ATP phosphoribosyltransferase regulatory subunit: DPM16_03525.
(2) 1-(5-Phospho-D-ribosyl)-ATP => Phosphoribosyl-AMP. 1-(5-Phospho-D-ribosyl)-ATP + H2O <=> Phosphoribosyl-AMP + Diphosphate (R04035, EC 3.6.1.31). Catalysed by phosphoribosyl-ATP pyrophosphohydrolase: DPM16_00610.
(3) Phosphoribosyl-AMP => 5-(5-Phospho-D-ribosylaminoformimino)-1-(5-phosphoribosyl)-imidazole-4-carboxamide. Phosphoribosyl-AMP + H2O <=> 5-(5-Phospho-D-ribosylaminoformimino)-1-(5-phosphoribosyl)-imidazole-4-carboxamide (R04037, EC 3.5.4.19). Catalysed by phosphoribosyl-AMP cyclohydrolase: DPM16_00605.
(4) 5-(5-Phospho-D-ribosylaminoformimino)-1-(5-phosphoribosyl)-imidazole-4-carboxamide <=> N-(5'-Phospho-D-1'-ribulosylformimino)-5-amino-1-(5''-phospho-D-ribosyl)-4-imidazolecarboxamide (R04640, EC 5.3.1.16). Catalysed by phosphoribosylformimino-5-aminoimidazole carboxamide ribotide isomerase: DPM16_00595.
(5) N-(5'-Phospho-D-1'-ribulosylformimino)-5-amino-1-(5''-phospho-D-ribosyl)-4-imidazolecarboxamide => D-erythro-1-(Imidazol-4-yl)glycerol 3-phosphate. N-(5'-Phospho-D-1'-ribulosylformimino)-5-amino-1-(5''-phospho-D-ribosyl)-4-imidazolecarboxamide + L-Glutamine <=> D-erythro-1-(Imidazol-4-yl)glycerol 3-phosphate + 1-(5'-Phosphoribosyl)-5-amino-4-imidazolecarboxamide + L-Glutamate (R04558, EC 4.3.2.10). Catalysed by imidazole glycerol-phosphate synthase subunit HisF: DPM16_00600; imidazole glycerol-phosphate synthase subunit HisH: DPM16_00590.
(6) D-erythro-1-(Imidazol-4-yl)glycerol 3-phosphate => 3-(Imidazol-4-yl)-2-oxopropyl phosphate. D-erythro-1-(Imidazol-4-yl)glycerol 3-phosphate <=> 3-(Imidazol-4-yl)-2-oxopropyl phosphate + H2O (R03457, EC 4.2.1.19). Catalysed by imidazoleglycerol-phosphate dehydratase: DPM16_00585.
(7) 3-(Imidazol-4-yl)-2-oxopropyl phosphate => L-Histidinol phosphate. L-Histidinol phosphate + 2-Oxoglutarate <=> 3-(Imidazol-4-yl)-2-oxopropyl phosphate + L-Glutamate (R03243, EC 2.6.1.9). Catalysed by histidinol-phosphate aminotransferase: DPM16_00580, DPM16_06110.
(8) L-Histidinol phosphate => L-Histidinol. Reaction R03013. No gene is listed for this step.
(9) L-Histidinol => L-Histidinal. L-Histidinol + NAD+ <=> L-Histidinal + NADH + H+ (R03012, EC 1.1.1.23). Catalysed by histidinol dehydrogenase: hisD (DPM16_00575).
(10) L-Histidinal => L-Histidine. L-Histidinal + H2O + NAD+ <=> L-Histidine + NADH + H+ (R01163, EC 1.1.1.23). Catalysed by histidinol dehydrogenase: hisD.

## Reaction sequence 5
(1) Chorismate => Anthranilate. Chorismate + Ammonia <=> Anthranilate + Pyruvate + H2O (R00985, EC 4.1.3.27). Catalysed by anthranilate synthase component I: DPM16_00810; anthranilate synthase component II: DPM16_00805. Alternatively: Chorismate + L-Glutamine <=> Anthranilate + Pyruvate + L-Glutamate (R00986, EC 4.1.3.27). Catalysed by anthranilate synthase component I: DPM16_00810; anthranilate synthase component II: DPM16_00805.
(2) Anthranilate => N-(5-Phospho-D-ribosyl)anthranilate. N-(5-Phospho-D-ribosyl)anthranilate + Diphosphate <=> Anthranilate + 5-Phospho-alpha-D-ribose 1-diphosphate (R01073, EC 2.4.2.18). Catalysed by anthranilate phosphoribosyltransferase: trpD (DPM16_00800).
(3) N-(5-Phospho-D-ribosyl)anthranilate <=> 1-(2-Carboxyphenylamino)-1-deoxy-D-ribulose 5-phosphate (R03509, EC 5.3.1.24). Catalysed by phosphoribosylanthranilate isomerase: DPM16_03855.
(4) 1-(2-Carboxyphenylamino)-1-deoxy-D-ribulose 5-phosphate => Indoleglycerol phosphate. 1-(2-Carboxyphenylamino)-1-deoxy-D-ribulose 5-phosphate <=> Indoleglycerol phosphate + CO2 + H2O (R03508, EC 4.1.1.48). Catalysed by indole-3-glycerol phosphate synthase: DPM16_00795.
(5) Indoleglycerol phosphate => L-Tryptophan. L-Serine + Indoleglycerol phosphate <=> L-Tryptophan + D-Glyceraldehyde 3-phosphate + H2O (R02722, EC 4.2.1.20). Catalysed by tryptophan synthase alpha chain: DPM16_03865; tryptophan synthase beta chain: trpB (DPM16_03860).

## Reaction sequence 6
(1) Glycerone phosphate <=> D-Glyceraldehyde 3-phosphate. D-Glyceraldehyde 3-phosphate <=> Glycerone phosphate (R01015, EC 5.3.1.1). Catalysed by triosephosphate isomerase (TIM): DPM16_05100.
(2) D-Glyceraldehyde 3-phosphate <=> 3-Phospho-D-glyceroyl phosphate. D-Glyceraldehyde 3-phosphate + Orthophosphate + NAD+ <=> 3-Phospho-D-glyceroyl phosphate + NADH + H+ (R01061, EC 1.2.1.12). Catalysed by glyceraldehyde 3-phosphate dehydrogenase (phosphorylating): gap (DPM16_01225).
(3) 3-Phospho-D-glyceroyl phosphate <=> 3-Phospho-D-glycerate. ATP + 3-Phospho-D-glycerate <=> ADP + 3-Phospho-D-glyceroyl phosphate (R01512, EC 2.7.2.3). Catalysed by phosphoglycerate kinase: pgk (DPM16_06955).
(4) 3-Phospho-D-glycerate <=> 2-Phospho-D-glycerate. 2-Phospho-D-glycerate <=> 3-Phospho-D-glycerate (R01518, EC 5.4.2.11). Catalysed by 2,3-bisphosphoglycerate-dependent phosphoglycerate mutase: DPM16_07540.
(5) 2-Phospho-D-glycerate <=> Phosphoenolpyruvate. 2-Phospho-D-glycerate <=> Phosphoenolpyruvate + H2O (R00658, EC 4.2.1.11). Catalysed by enolase 1/2/3: DPM16_04145.
(6) Phosphoenolpyruvate => Pyruvate. ATP + Pyruvate <=> ADP + Phosphoenolpyruvate (R00200, EC 2.7.1.40). Catalysed by pyruvate kinase: pyk (DPM16_06950).

## Reaction sequence 7
(1) L-Aspartate => 4-Phospho-L-aspartate. Reaction R00480 (DPM16_04475), as in step 1 of reaction sequence 2.
(2) 4-Phospho-L-aspartate => L-Aspartate 4-semialdehyde. Reaction R02291 (asd), as in step 2 of reaction sequence 2.
(3) L-Aspartate 4-semialdehyde => L-Homoserine. L-Homoserine + NAD+ <=> L-Aspartate 4-semialdehyde + NADH + H+ (R01773, EC 1.1.1.3). Catalysed by homoserine dehydrogenase: DPM16_05680. Alternatively: L-Homoserine + NADP+ <=> L-Aspartate 4-semialdehyde + NADPH + H+ (R01775, EC 1.1.1.3). Catalysed by homoserine dehydrogenase: DPM16_05680.
(4) L-Homoserine => O-Phospho-L-homoserine. ATP + L-Homoserine <=> ADP + O-Phospho-L-homoserine (R01771, EC 2.7.1.39). Catalysed by homoserine kinase type II: DPM16_06490.
(5) O-Phospho-L-homoserine => L-Threonine. O-Phospho-L-homoserine + H2O <=> L-Threonine + Orthophosphate (R01466, EC 4.2.3.1). Catalysed by threonine synthase: DPM16_05675.

## Reaction sequence 8
(1) L-Glutamate => N-Acetyl-L-glutamate. Acetyl-CoA + L-Glutamate <=> CoA + N-Acetyl-L-glutamate (R00259, EC 2.3.1.1). Catalysed by glutamate N-acetyltransferase / amino-acid N-acetyltransferase: argJ (DPM16_00970); amino-acid N-acetyltransferase: DPM16_03605.
(2) N-Acetyl-L-glutamate => N-Acetyl-L-glutamate 5-phosphate. ATP + N-Acetyl-L-glutamate <=> ADP + N-Acetyl-L-glutamate 5-phosphate (R02649, EC 2.7.2.8). Catalysed by acetylglutamate kinase: argB (DPM16_07850).
(3) N-Acetyl-L-glutamate 5-phosphate => N-Acetyl-L-glutamate 5-semialdehyde. N-Acetyl-L-glutamate 5-semialdehyde + Orthophosphate + NADP+ <=> N-Acetyl-L-glutamate 5-phosphate + NADPH + H+ (R03443, EC 1.2.1.38). Catalysed by N-acetyl-gamma-glutamyl-phosphate reductase: DPM16_07210.
(4) N-Acetyl-L-glutamate 5-semialdehyde => N-Acetylornithine. N-Acetylornithine + 2-Oxoglutarate <=> N-Acetyl-L-glutamate 5-semialdehyde + L-Glutamate (R02283, EC 2.6.1.11). Catalysed by acetylornithine/N-succinyldiaminopimelate aminotransferase: DPM16_06550.
(5) N-Acetylornithine => L-Ornithine. N-Acetylornithine + L-Glutamate <=> L-Ornithine + N-Acetyl-L-glutamate (R02282, EC 2.3.1.35). Catalysed by glutamate N-acetyltransferase / amino-acid N-acetyltransferase: argJ.

## Reaction sequence 9
(1) D-Fructose 6-phosphate + D-Glyceraldehyde 3-phosphate <=> D-Erythrose 4-phosphate + D-Xylulose 5-phosphate (R01067, EC 2.2.1.1). Catalysed by transketolase: tkt (DPM16_01220).
(2) D-Erythrose 4-phosphate + D-Fructose 6-phosphate <=> Sedoheptulose 7-phosphate + D-Glyceraldehyde 3-phosphate. Sedoheptulose 7-phosphate + D-Glyceraldehyde 3-phosphate <=> D-Erythrose 4-phosphate + D-Fructose 6-phosphate (R08575, EC 2.2.1.2). Catalysed by transaldolase: tal (DPM16_03590).
(3) Sedoheptulose 7-phosphate + D-Glyceraldehyde 3-phosphate <=> D-Ribose 5-phosphate + D-Xylulose 5-phosphate (R01641, EC 2.2.1.1). Catalysed by transketolase: tkt.
(4) D-Xylulose 5-phosphate <=> D-Ribulose 5-phosphate. D-Ribulose 5-phosphate <=> D-Xylulose 5-phosphate (R01529, EC 5.1.3.1). Catalysed by ribulose-phosphate 3-epimerase: DPM16_00815.
(5) D-Ribulose 5-phosphate <=> D-Ribose 5-phosphate. D-Ribose 5-phosphate <=> D-Ribulose 5-phosphate (R01056, EC 5.3.1.6). Catalysed by ribose 5-phosphate isomerase A: DPM16_03595.

## Reaction sequence 10
(1) Chorismate <=> Prephenate (R01715, EC 5.4.99.5). Catalysed by chorismate mutase / prephenate dehydratase: DPM16_06115.
(2) Prephenate => Phenylpyruvate. Prephenate <=> Phenylpyruvate + H2O + CO2 (R01373, EC 4.2.1.51). Catalysed by chorismate mutase / prephenate dehydratase: DPM16_06115.
(3) Phenylpyruvate => L-Phenylalanine. L-Phenylalanine + 2-Oxoglutarate <=> Phenylpyruvate + L-Glutamate (R00694, EC 2.6.1.57, 2.6.1.9). Catalysed by histidinol-phosphate aminotransferase: DPM16_00580, DPM16_06110; aromatic-amino-acid transaminase: DPM16_02725.

## Reaction sequence 11
(1) Chorismate => Prephenate. Reaction R01715 (DPM16_06115), as in step 1 of reaction sequence 10.
(2) Prephenate => 3-(4-Hydroxyphenyl)pyruvate. Prephenate + NAD+ <=> 3-(4-Hydroxyphenyl)pyruvate + CO2 + NADH + H+ (R01728, EC 1.3.1.12). Catalysed by prephenate dehydrogenase: DPM16_06105.
(3) 3-(4-Hydroxyphenyl)pyruvate => L-Tyrosine. L-Tyrosine + 2-Oxoglutarate <=> 3-(4-Hydroxyphenyl)pyruvate + L-Glutamate (R00734, EC 2.6.1.57, 2.6.1.9). Catalysed by histidinol-phosphate aminotransferase: DPM16_00580, DPM16_06110; aromatic-amino-acid transaminase: DPM16_02725.

## Reaction sequence 12
(1) Oxaloacetate + Acetyl-CoA => Citrate. Citrate + CoA <=> Acetyl-CoA + H2O + Oxaloacetate (R00351, EC 2.3.3.1). Catalysed by citrate synthase: gltA (DPM16_03815).
(2) Citrate => Isocitrate. Citrate <=> cis-Aconitate + H2O (R01325, EC 4.2.1.3). Catalysed by aconitate hydratase 2 / 2-methylisocitrate dehydratase: DPM16_04170. Then: Isocitrate <=> cis-Aconitate + H2O (R01900, EC 4.2.1.3). Catalysed by aconitate hydratase 2 / 2-methylisocitrate dehydratase: DPM16_04170. Alternatively: Citrate <=> Isocitrate (R01324, EC 4.2.1.3). Catalysed by aconitate hydratase 2 / 2-methylisocitrate dehydratase: DPM16_04170.
(3) Isocitrate => 2-Oxoglutarate. Isocitrate + NADP+ <=> Oxalosuccinate + NADPH + H+ (R01899, EC 1.1.1.42). Catalysed by isocitrate dehydrogenase: DPM16_01880. Then: Oxalosuccinate <=> 2-Oxoglutarate + CO2 (R00268, EC 1.1.1.42). Catalysed by isocitrate dehydrogenase: DPM16_01880. Alternatively: Isocitrate + NADP+ <=> 2-Oxoglutarate + CO2 + NADPH + H+ (R00267, EC 1.1.1.42). Catalysed by isocitrate dehydrogenase: DPM16_01880.

## Reaction sequence 13
(1) L-Glutamate => L-Glutamyl 5-phosphate. ATP + L-Glutamate <=> ADP + L-Glutamyl 5-phosphate (R00239, EC 2.7.2.11). Catalysed by glutamate 5-kinase: proB (DPM16_01065).
(2) L-Glutamyl 5-phosphate => L-Glutamate 5-semialdehyde. L-Glutamate 5-semialdehyde + Orthophosphate + NADP+ <=> L-Glutamyl 5-phosphate + NADPH + H+ (R03313, EC 1.2.1.41). Catalysed by glutamate-5-semialdehyde dehydrogenase: DPM16_01260.
(3) L-Glutamate 5-semialdehyde => (S)-1-Pyrroline-5-carboxylate. L-Glutamate 5-semialdehyde <=> (S)-1-Pyrroline-5-carboxylate + H2O (R03314). Non-enzymatic.
(4) (S)-1-Pyrroline-5-carboxylate => L-Proline. L-Proline + NADP+ <=> (S)-1-Pyrroline-5-carboxylate + NADPH + H+ (R01251, EC 1.5.1.2). Catalysed by pyrroline-5-carboxylate reductase: DPM16_06810.

## Reaction sequence 14
(1) Carbamoyl phosphate + L-Ornithine => L-Citrulline. Carbamoyl phosphate + L-Ornithine <=> Orthophosphate + L-Citrulline (R01398, EC 2.1.3.3). Catalysed by ornithine carbamoyltransferase: argF (DPM16_06655).
(2) L-Citrulline + L-Aspartate => N-(L-Arginino)succinate. ATP + L-Citrulline + L-Aspartate <=> AMP + Diphosphate + N-(L-Arginino)succinate (R01954, EC 6.3.4.5). Catalysed by argininosuccinate synthase: DPM16_06650.
(3) N-(L-Arginino)succinate => L-Arginine + Fumarate. N-(L-Arginino)succinate <=> Fumarate + L-Arginine (R01086, EC 4.3.2.1). Catalysed by argininosuccinate lyase: argH (DPM16_02420).

## Reaction sequence 15 (genes listed for only part of it)
(1) L-Aspartate => 4-Phospho-L-aspartate. Reaction R00480 (DPM16_04475), as in step 1 of reaction sequence 2.
(2) 4-Phospho-L-aspartate => L-Aspartate 4-semialdehyde. Reaction R02291 (asd), as in step 2 of reaction sequence 2.
(3) L-Aspartate 4-semialdehyde => L-Homoserine. Reaction R01773 (DPM16_05680), as in step 3 of reaction sequence 7. Alternatively: Reaction R01775 (DPM16_05680), as in step 3 of reaction sequence 7.
(4) L-Homoserine => O-Succinyl-L-homoserine. Succinyl-CoA + L-Homoserine <=> CoA + O-Succinyl-L-homoserine (R01777, EC 2.3.1.46). Catalysed by homoserine O-acetyltransferase/O-succinyltransferase: DPM16_07840.
(5) O-Succinyl-L-homoserine => L-Cystathionine. Reaction R03260. No gene is listed for this step.
(6) From the product of step 3: L-Homoserine => O-Phospho-L-homoserine. Reaction R01771 (DPM16_06490), as in step 4 of reaction sequence 7.
(7) O-Phospho-L-homoserine => L-Cystathionine. Reaction R13363. No gene is listed for this step.
(8) L-Cystathionine => L-Homocysteine. Reaction R01286. No gene is listed for this step.
(9) L-Homocysteine => L-Methionine. 5-Methyltetrahydrofolate + L-Homocysteine <=> Tetrahydrofolate + L-Methionine (R00946, EC 2.1.1.13). Catalysed by 5-methyltetrahydrofolate--homocysteine methyltransferase: DPM16_07695, DPM16_07700.

## Reaction sequence 16 (genes listed for only part of it)
(1) Pyruvate => (R)-2-Methylmalate. Reaction R07399. No gene is listed for this step.
(2) (R)-2-Methylmalate => 2-Methylmaleate. (R)-2-Methylmalate <=> 2-Methylmaleate + H2O (R03896, EC 4.2.1.35). Catalysed by 3-isopropylmalate/(R)-2-methylmalate dehydratase large subunit: leuC (DPM16_03820); 3-isopropylmalate/(R)-2-methylmalate dehydratase small subunit: leuD (DPM16_03830).
(3) 2-Methylmaleate => D-erythro-3-Methylmalate. 2-Methylmaleate + H2O <=> D-erythro-3-Methylmalate (R03898, EC 4.2.1.35). Catalysed by 3-isopropylmalate/(R)-2-methylmalate dehydratase large subunit: leuC; 3-isopropylmalate/(R)-2-methylmalate dehydratase small subunit: leuD.
(4) D-erythro-3-Methylmalate => 2-Oxobutanoate. 2-Oxobutanoate + CO2 + NADH + H+ <=> D-erythro-3-Methylmalate + NAD+ (R00994, EC 1.1.1.85). Catalysed by 3-isopropylmalate dehydrogenase: leuB (DPM16_03835).

## Reaction sequence 17 (genes listed for only part of it)
(1) 3-Phospho-D-glycerate <=> 3-Phosphonooxypyruvate. Reaction R01513. No gene is listed for this step.
(2) 3-Phosphonooxypyruvate <=> O-Phospho-L-serine. O-Phospho-L-serine + 2-Oxoglutarate <=> 3-Phosphonooxypyruvate + L-Glutamate (R04173, EC 2.6.1.52). Catalysed by phosphoserine aminotransferase: DPM16_06120.
(3) O-Phospho-L-serine => L-Serine. O-Phospho-L-serine + H2O <=> L-Serine + Orthophosphate (R00582, EC 3.1.3.3). Catalysed by phosphoserine phosphatase: serB (DPM16_04235).

## Further reactions
* L-Threonine => 2-Oxobutanoate. L-Threonine <=> 2-Oxobutanoate + Ammonia (R00996, EC 4.3.1.19). Catalysed by threonine dehydratase: ilvA (DPM16_07295).
* L-Methionine => S-Adenosyl-L-methionine. Orthophosphate + Diphosphate + S-Adenosyl-L-methionine <=> ATP + L-Methionine + H2O (R00177, EC 2.5.1.6). Catalysed by S-adenosylmethionine synthetase: DPM16_07800.
* D-Fructose 1,6-bisphosphate <=> D-Glyceraldehyde 3-phosphate. D-Fructose 1,6-bisphosphate <=> Glycerone phosphate + D-Glyceraldehyde 3-phosphate (R01068, EC 4.1.2.13). Catalysed by fructose-bisphosphate aldolase, class II: DPM16_06945.
* Prephenate => L-Arogenate. Oxaloacetate + L-Arogenate <=> L-Aspartate + Prephenate (R01731, EC 2.6.1.57). Catalysed by aromatic-amino-acid transaminase: DPM16_02725.
* L-Arogenate => L-Phenylalanine. L-Arogenate <=> L-Phenylalanine + H2O + CO2 (R00691, EC 4.2.1.51). Catalysed by chorismate mutase / prephenate dehydratase: DPM16_06115.
* L-Serine => O-Acetyl-L-serine. L-Serine + Acetyl-CoA <=> O-Acetyl-L-serine + CoA (R00586, EC 2.3.1.30). Catalysed by serine O-acetyltransferase: cysE (DPM16_04525).
* D-Ribose 5-phosphate => 5-Phospho-alpha-D-ribose 1-diphosphate. ATP + D-Ribose 5-phosphate <=> AMP + 5-Phospho-alpha-D-ribose 1-diphosphate (R01049, EC 2.7.6.1). Catalysed by ribose-phosphate pyrophosphokinase: DPM16_07400.
* 3-Methyl-2-oxobutanoic acid => alpha-Isopropylmalate. alpha-Isopropylmalate + CoA <=> Acetyl-CoA + 3-Methyl-2-oxobutanoic acid + H2O (R01213, EC 2.3.3.13). Catalysed by 2-isopropylmalate synthase: DPM16_05125.
* alpha-Isopropylmalate => (2R,3S)-3-Isopropylmalate. (2R,3S)-3-Isopropylmalate <=> alpha-Isopropylmalate (R10170, EC 4.2.1.33). Catalysed by 3-isopropylmalate/(R)-2-methylmalate dehydratase large subunit: leuC; 3-isopropylmalate/(R)-2-methylmalate dehydratase small subunit: leuD.
* (2R,3S)-3-Isopropylmalate => 4-Methyl-2-oxopentanoate. (2R,3S)-3-Isopropylmalate + NAD+ <=> 4-Methyl-2-oxopentanoate + CO2 + NADH + H+ (R10052, EC 1.1.1.85). Catalysed by 3-isopropylmalate dehydrogenase: leuB.
* L-Glutamine => L-Glutamate. 2 L-Glutamate + NADP+ <=> L-Glutamine + 2-Oxoglutarate + NADPH + H+ (R00114, EC 1.4.1.13). Catalysed by glutamate synthase (NADPH) large chain: DPM16_00510; glutamate synthase (NADPH) small chain: gltD (DPM16_00515).
* Glycine <=> L-Serine. 5,10-Methylenetetrahydrofolate + Glycine + H2O <=> Tetrahydrofolate + L-Serine (R00945, EC 2.1.2.1). Catalysed by glycine hydroxymethyltransferase: glyA (DPM16_01485).
* L-Serine => Pyruvate. L-Serine <=> Pyruvate + Ammonia (R00220, EC 4.3.1.19). Catalysed by threonine dehydratase: ilvA.
* 2-Oxoglutarate <=> L-Glutamate. L-Alanine + 2-Oxoglutarate <=> Pyruvate + L-Glutamate (R00258, EC 2.6.1.2). Catalysed by alanine-synthesizing transaminase: DPM16_05685.
* (S)-1-Pyrroline-5-carboxylate => L-Proline. L-Proline + NAD+ <=> (S)-1-Pyrroline-5-carboxylate + NADH + H+ (R01248, EC 1.5.1.2). Catalysed by pyrroline-5-carboxylate reductase: DPM16_06810.
* O-Acetyl-L-serine => S-Sulfo-L-cysteine. O-Acetyl-L-serine + Thiosulfate <=> S-Sulfo-L-cysteine + Acetate (R03132, EC 2.5.1.144). Catalysed by S-sulfo-L-cysteine synthase (O-acetyl-L-serine-dependent): DPM16_06055.
* L-Histidinol => L-Histidine. L-Histidinol + 2 NAD+ + H2O <=> L-Histidine + 2 NADH + 2 H+ (R01158, EC 1.1.1.23). Catalysed by histidinol dehydrogenase: hisD.
* L-Leucine <=> 4-Methyl-2-oxopentanoate. L-Leucine + 2-Oxoglutarate <=> 4-Methyl-2-oxopentanoate + L-Glutamate (R01090, EC 2.6.1.42). Catalysed by branched-chain amino acid aminotransferase: DPM16_06960.

The pathway described above: Biosynthesis of amino acids - Polynucleobacter paneuropaeus
KEGG pathway poh01230
Class: Pathway map

## Modules complete in this genome
* Valine/isoleucine biosynthesis, pyruvate => valine / 2-oxobutanoate => isoleucine (M00019)
* Shikimate pathway, phosphoenolpyruvate + erythrose-4P => chorismate (M00022)
* Tryptophan biosynthesis, chorismate => tryptophan (M00023)
* Phenylalanine biosynthesis, chorismate => phenylpyruvate => phenylalanine (M00024)
* Tyrosine biosynthesis, chorismate => HPP => tyrosine (M00025)
* Histidine biosynthesis, PRPP => histidine (M00026)
* Ornithine biosynthesis, glutamate => ornithine (M00028)
* Citrate cycle, first carbon oxidation, oxaloacetate => 2-oxoglutarate (M00010)
* Glycolysis, core module involving three-carbon compounds (M00002)
* PRPP biosynthesis, ribose-5P => PRPP (M00005)
* Pentose phosphate pathway, non-oxidative phase, fructose-6P => ribose-5P (M00007)
* Proline biosynthesis, glutamate => proline (M00015)
* Lysine biosynthesis, succinyl-DAP pathway, aspartate => lysine (M00016)
* Threonine biosynthesis, aspartate => homoserine => threonine (M00018)
* Isoleucine biosynthesis, threonine => 2-oxobutanoate => isoleucine (M00570)
* Leucine biosynthesis, 2-oxoisovalerate => 2-oxoisocaproate (M00432)
* Arginine biosynthesis, ornithine => arginine (M00844)
